One subsystem of 16bestgem Thalassiosira pseudonana, a genome-scale metabolic model of Thalassiosira pseudonana: 3 reactions and 22 genes.

1. Biotin holoenzyme synthetase
   a [biotin carboxyl-carrier protein]-L-lysine + biotin + ATP => diphosphate + AMP + a [biotin carboxyl-carrier protein]-N6-biotinyl-L-lysine + H+  (cytosol)
   Genes: (THAPSDRAFT_36454 and THAPSDRAFT_bd1911) or (THAPSDRAFT_36454) or (THAPSDRAFT_18741 and THAPSDRAFT_36995) or (THAPS_263147)

2. biotin carboxylase
   hydrogencarbonate + a [biotin carboxyl-carrier-protein dimer]-N6-biotinyl-L-lysine + ATP => H+ + phosphate + a [carboxyl-carrier protein dimer]-N6-carboxybiotinyl-L-lysine + ADP  (cytosol)
   Genes: (THAPSDRAFT_264728) or (THAPS_38171 and THAPSDRAFT_34594) or (THAPS_6770) or (THAPSDRAFT_14727) or (THAPSDRAFT_12234) or (THAPSDRAFT_12234 and THAPS_6770) or (THAPSDRAFT_263480) or (THAPSDRAFT_11075 and THAPSDRAFT_269908 and THAPSDRAFT_11076)

3. beta subunit acetyl/propionyl-CoA carboxylase
   acetyl-CoA + a [carboxyl-carrier protein dimer]-N6-carboxybiotinyl-L-lysine => malonyl-CoA + a [biotin carboxyl-carrier-protein dimer]-N6-biotinyl-L-lysine  (cytosol)
   Genes: (THAPS_6770) or (THAPSDRAFT_12234) or (THAPSDRAFT_32789) or (THAPSDRAFT_bd2088) or (THAPSDRAFT_264728) or (THAPS_38171 and THAPSDRAFT_34594) or (THAPSDRAFT_23900) or (THAPSDRAFT_40871) or (THAPSDRAFT_21238) or (THAPSDRAFT_12234 and THAPS_6770) or (THAPSDRAFT_24233) or (THAPSDRAFT_269328)

Subsystem: biotin-carboxyl carrier protein assembly